One subsystem of EL (cumbof/muODE), a genome-scale metabolic model of an organism or community that the file does not name: 7 reactions and 8 genes.

1. ATP:acetate phosphotransferase, EC 2.7.2.1
   ATP + Acetate <=> ADP + Acetylphosphate  (cytosol)
   Genes: CP001726_1_1725
   KEGG R00315; MetaNetX MNXR95269

2. acetyl-CoA:phosphate acetyltransferase, EC 2.3.1.8
   Phosphate + Acetyl-CoA <=> CoA + Acetylphosphate  (cytosol)
   Genes: CP001726_1_1724
   KEGG R00230; MetaNetX MNXR103319

3. ATP:propanoate phosphotransferase, EC 2.7.2.15, 2.7.2.1
   ATP + Propionate <=> ADP + Propionyl phosphate  (cytosol)
   Genes: CP001726_1_1725
   KEGG R01353; MetaNetX MNXR106946

4. Hydrogen:ferricytochrome-c3 oxidoreductase, EC 1.12.2.1
   H2 + 2 Ferricytochrome c3 => 2 H+ + 2 Ferrocytochrome c3  (cytosol)
   Genes: CP001726_1_1273 and CP001726_1_1274

5. pyruvate ferredoxin oxidoreductase, EC 1.2.7.1
   CO2 + H+ + Acetyl-CoA + 2 Reducedferredoxin <=> Pyruvate + CoA + 2 Oxidizedferredoxin  (cytosol)
   Genes: CP001726_1_421 and CP001726_1_422

6. PDH2, EC 1.2.7.1
   Pyruvate + 2 H+ + CoA + FMN => CO2 + Acetyl-CoA + FMNH2  (cytosol)
   Genes: CP001726_1_421 and CP001726_1_422

7. 2-oxobutanoate:ferredoxin 2-oxidoreductase (CoA-propionylating), EC 1.2.7.1
   CoA + 2-Oxobutyrate + 2 Oxidizedferredoxin => CO2 + H+ + Propionyl-CoA + 2 Reducedferredoxin  (cytosol)
   Genes: (CP001726_1_1700 or CP001726_1_422) and (CP001726_1_1701 or CP001726_1_421)

Genes: CP001726_1_1724, CP001726_1_1725, CP001726_1_421, CP001726_1_422, CP001726_1_1700, CP001726_1_1701, CP001726_1_1273, CP001726_1_1274

Subsystem: lactate fermentation to acetate, CO2 and hydrogen (Desulfovibrionales)